Glycerophospholipid metabolism in Enterobacter ludwigii
Subsystem of 299767.18 (emmamglass/ProbioticsAndWomensHealth), a genome-scale metabolic model of Enterobacter ludwigii. It holds 26 reactions and 26 genes.
The model file names no subsystems; reactions are grouped by the subsystem or pathway that their identifiers have in BiGG, VMH, KEGG or MetaCyc, so a group may be only a fragment of its pathway.
Identifiers like tpar:AV541_04870 are KEGG genes, often of other species, which seem to stand in for this genome's matching genes.

1. Phsophatidyl-L-serine carboxy-lyase, EC 4.1.1.65
   ps_BS + H+ <=> Phosphatidylethanolamine + CO2  (cytosol)
   Genes: tpar:AV541_04870 or lst:LSS_02669 or elg:BH714_16480

2. Phosphatidylethanolamine 2-acylhydrolase, EC 3.1.1.4
   H2O + Phosphatidylethanolamine <=> L-2-Lysophosphatidylethanolamine + Carboxylic acid + H+  (cytosol)
   Genes: elg:BH714_23185

3. Phosphatidylserine 1-acylhydrolase, EC 3.1.1.32
   H2O + ps_BS <=> 2-Acyl-sn-glycero-3-phosphoserine + Carboxylic acid + H+  (cytosol)
   Genes: elg:BH714_23185

4. Phosphatidylethanolamine 1-acylhydrolase, EC 3.1.1.32
   H2O + Phosphatidylethanolamine <=> L-1-Lysophosphatidylethanolamine + Carboxylic acid + H+  (cytosol)
   Genes: elg:BH714_23185

5. L-2-Lysophosphatidylethanolamine aldehydohydrolase, EC 3.1.1.5
   L-1-Lysophosphatidylethanolamine + H2O <=> Carboxylic acid + H+ + Glycerophosphoethanolamine  (cytosol)
   Genes: aym:YM304_37040

6. 1-Acyl-sn-glycero-3-phosphoethanolamine aldehydohydrolase, EC 3.1.1.5
   H2O + L-2-Lysophosphatidylethanolamine <=> Carboxylic acid + H+ + Glycerophosphoethanolamine  (cytosol)
   Genes: aym:YM304_37040

7. 2-Lysophosphatidylcholine Acylhydrolase, EC 3.1.1.5
   H2O + 2-Lysolecithin <=> Carboxylic acid + H+ + Glycerophosphocholine  (cytosol)
   Genes: aym:YM304_37040

8. Sn-Glycero-3-Phosphocholine Glycerophosphohydrolase, EC 3.1.4.2, 3.1.4.46
   Glycerophosphocholine + H2O => Choline + H+ + Glycerol-3-phosphate  (cytosol)
   Genes: elg:BH714_13935 or elg:BH714_11680

9. RXN-6841, EC 1.1.5.3, 1.1.99.5
   FAD + Glycerol-3-phosphate <=> FADH2 + Glycerone-phosphate  (cytosol)
   Genes: elg:BH714_11695 or eec:EcWSU1_03130 or eec:EcWSU1_03128 or eec:EcWSU1_04209

10. 1.1.1.8-RXN, EC 1.1.1.94
   NAD + Glycerol-3-phosphate <=> NADH + H+ + Glycerone-phosphate  (cytosol)
   Genes: eec:EcWSU1_00131

11. Glycerol-3-Phosphate Dehydrogenase (Nad(P)+)-(Nadp), EC 1.1.1.94
   NADP + Glycerol-3-phosphate <=> NADPH + H+ + Glycerone-phosphate  (cytosol)
   Genes: eec:EcWSU1_00131

12. CDPdiacylglycerol:sn-glycerol-3-phosphate 3-phosphatidyltransferase, EC 2.7.8.5
   Glycerol-3-phosphate + CDP-diacylglycerol <=> CMP + H+ + Phosphatidylglycerophosphate  (cytosol)
   Genes: eec:EcWSU1_02853 or vfi:VF_A0094

13. Phosphatidylglycerophosphate phosphohydrolase, EC 3.1.3.27
   Phosphatidylglycerophosphate + H2O <=> Phosphate + Phosphatidylglycerol  (cytosol)
   Genes: elg:BH714_13060 or elg:BH714_08340 or eec:EcWSU1_04289

14. cardiolipin synthase, EC 2.7.8.-
   2 Phosphatidylglycerol <=> Glycerol + Cardiolipin  (cytosol)
   Genes: msao:MYCSP_10250 or elg:BH714_02810 or caba:SBC2_45820 or xph:XppCFBP6546_13635 or eec:EcWSU1_02579

15. CTP:sn-glycerol-3-phosphate cytidylyltransferase, EC 2.7.7.39
   CTP + Glycerol-3-phosphate <=> CDPglycerol + PPi  (cytosol)

16. Phosphatidylcholine phosphatidohydrolase, EC 3.1.4.4
   H2O + Lecithin <=> H+ + Choline + 1,2-diacyl-sn-glycerol 3-phosphate  (cytosol)

17. CTP:phosphatidate cytidyltransferase, EC 2.7.7.41
   CTP + 1,2-diacyl-sn-glycerol 3-phosphate <=> CDP-diacylglycerol + PPi  (cytosol)
   Genes: eec:EcWSU1_00786

18. CDPdiacylglycerol phosphatidylhydrolase, EC 3.6.1.26
   H2O + CDP-diacylglycerol <=> CMP + 2 H+ + 1,2-diacyl-sn-glycerol 3-phosphate  (cytosol)
   Genes: elg:BH714_14675

19. 2-Acyl-sn-glycero-3-phosphocholine acylhydrolase, EC 3.1.1.5
   H2O + 3-Lysolecithin <=> H+ + Glycerophosphocholine + Fatty acid  (cytosol)
   Genes: aym:YM304_37040

20. Phosphatidylcholine 2-acylhydrolase, EC 3.1.1.4
   Lecithin + H2O <=> 2-Lysolecithin + H+ + Fatty acid  (cytosol)
   Genes: elg:BH714_23185

21. Phosphatidylcholine 1-acylhydrolase, EC 3.1.1.32
   H2O + Lecithin <=> 3-Lysolecithin + H+ + Fatty acid  (cytosol)
   Genes: elg:BH714_23185

22. Glycerophosphodiester phosphodiesterase (Glycerophosphoethanolamine), EC 3.1.4.2, 3.1.4.46
   Glycerophosphoethanolamine + H2O => Aminoethanol + H+ + Glycerol-3-phosphate  (cytosol)
   Genes: elg:BH714_13935 or elg:BH714_11680

23. S-Adenosyl-L-methionine:phosphatidylethanolamine N-methyltransferase, EC 2.1.1.17
   S-Adenosyl-L-methionine + Phosphatidylethanolamine <=> Phosphatidyl-N-methylethanolamine + S-Adenosyl-homocysteine + H+  (cytosol)
   Genes: htu:Htur_2676 or wma:WM2015_1367

24. S-Adenosyl-L-Methionine:Phosphatidyl-N-Dimethylethanolamine N-Methyltransferase, EC 2.1.1.71
   Phosphatidyl-N-dimethylethanolamine + S-Adenosyl-L-methionine <=> S-Adenosyl-homocysteine + H+ + Lecithin  (cytosol)
   Genes: htu:Htur_2676 or wma:WM2015_1367

25. Phosphatidyl-N-Methylethanolamine N-Methyltransferase, EC 2.1.1.71
   S-Adenosyl-L-methionine + Phosphatidyl-N-methylethanolamine <=> S-Adenosyl-homocysteine + H+ + Phosphatidyl-N-dimethylethanolamine  (cytosol)
   Genes: htu:Htur_2676 or wma:WM2015_1367

26. CDPethanolamine:1,2-diacylglycerol ethanolaminephosphotransferase, EC 2.7.8.1
   CDPethanolamine + 1,2-Diacyl-sn-glycerol <=> CMP + H+ + Phosphatidylethanolamine  (cytosol)

Genes: msao:MYCSP_10250, elg:BH714_02810, caba:SBC2_45820, xph:XppCFBP6546_13635, eec:EcWSU1_02579, elg:BH714_13060, elg:BH714_08340, eec:EcWSU1_04289, eec:EcWSU1_00786, elg:BH714_11695, eec:EcWSU1_03130, eec:EcWSU1_03128, eec:EcWSU1_04209, elg:BH714_13935, elg:BH714_11680, tpar:AV541_04870, lst:LSS_02669, elg:BH714_16480, elg:BH714_23185, elg:BH714_14675, eec:EcWSU1_00131, eec:EcWSU1_02853, vfi:VF_A0094, htu:Htur_2676, wma:WM2015_1367, aym:YM304_37040